Carbon fixation in photosynthetic organisms in Shewanella denitrificans OS217
Subsystem of KBase model GCF_000013765.1, a genome-scale metabolic model of Shewanella denitrificans OS217. It holds 3 reactions and 3 genes.
The model file names no subsystems; reactions are grouped by the subsystem or pathway that their identifiers have in BiGG, VMH, KEGG or MetaCyc, so a group may be only a fragment of its pathway.

- Sedoheptulose 1,7-bisphosphate ⇌ Glycerone-phosphate + D-Erythrose4-phosphate in the cytosol. Sedoheptulose 1,7-bisphosphate D-glyceraldehyde-3-phosphate-lyase (EC 4.1.2.-, 4.1.2.13), encoded by SDEN_RS05660.
- D-fructose-6-phosphate + Glyceraldehyde3-phosphate ⇌ D-Xylulose5-phosphate + D-Erythrose4-phosphate in the cytosol. D-Fructose 6-phosphate:D-glyceraldehyde-3-phosphate glycolaldehyde transferase (EC 2.2.1.1), encoded by SDEN_RS05645.
- Phosphate + D-fructose-6-phosphate → H2O + Acetylphosphate + D-Erythrose4-phosphate in the cytosol. D-fructose-6-phosphate D-erythrose-4-phosphate-lyase (adding phosphate; acetyl-phosphate-forming) (EC 4.1.2.22), encoded by SDEN_RS14200.